Reactions with no subsystem in Cutibacterium acnes KPA171202 (part 2 of 2)
Subsystem of Cutibacterium_acnes_KPA171202_SEED_model (Waschina/gapseqEval), a genome-scale metabolic model of Cutibacterium acnes KPA171202. It holds 312 reactions and 220 genes.

144. 11-methyl-3-oxo-dodecanoyl-ACP:NADP+ oxidoreductase, EC 1.1.1.0
   H+ + NADPH + 11-methyl-3-oxo-dodecanoyl-ACP => NADP + 11-methyl-3-hydroxy-dodecanoyl-ACP  (cytosol_0)
   Genes: unknown gene

145. 11-methyl-3-hydroxy-dodecanoyl-ACP hydro-lyase, EC 4.2.1.0
   11-methyl-3-hydroxy-dodecanoyl-ACP => 11-methyl-trans-dodec-2-enoyl-ACP + H2O  (cytosol_0)
   Genes: unknown gene

146. 11-methyl-trans-dodec-2-enoyl-ACP:NAD+ oxidoreductase (A-specific), EC 1.3.1.0
   NADH + H+ + 11-methyl-trans-dodec-2-enoyl-ACP => NAD + 11-methyl-dodecanoyl-ACP  (cytosol_0)
   Genes: fig|267747.46.peg.1672

147. 11-methyl-dodecanoyl-ACP:malonyl-[acyl-carrier-protein] C-acyltransferase (decarboxylating), EC 2.3.1.0
   Malonyl-acyl-carrierprotein- + 11-methyl-dodecanoyl-ACP => CO2 + ACP + 13-methyl-3-oxo-tetra-decanoyl-ACP  (cytosol_0)
   Genes: fig|267747.46.peg.1077 and fig|267747.46.peg.1079

148. 13-methyl-3-oxo-tetra-decanoyl-ACP:NADP+ oxidoreductase, EC 1.1.1.0
   H+ + NADPH + 13-methyl-3-oxo-tetra-decanoyl-ACP => NADP + 13-methyl-3-hydroxy-tetra-decanoyl-ACP  (cytosol_0)
   Genes: unknown gene

149. 13-methyl-3-hydroxy-tetra-decanoyl-ACP hydro-lyase, EC 4.2.1.0
   13-methyl-3-hydroxy-tetra-decanoyl-ACP => 13-methyl-trans-tetra-dec-2-enoyl-ACP + H2O  (cytosol_0)
   Genes: unknown gene

150. 13-methyl-trans-tetra-dec-2-enoyl-ACP:NAD+ oxidoreductase (A-specific), EC 1.3.1.0
   NADH + H+ + 13-methyl-trans-tetra-dec-2-enoyl-ACP => NAD + 13-methyl-tetra-decanoyl-ACP  (cytosol_0)
   Genes: fig|267747.46.peg.1672

151. 13-methyl-tetra-decanoyl-ACP:malonyl-[acyl-carrier-protein] C-acyltransferase (decarboxylating), EC 2.3.1.0
   Malonyl-acyl-carrierprotein- + 13-methyl-tetra-decanoyl-ACP => CO2 + ACP + 15-methyl-3-oxo-hexa-decanoyl-ACP  (cytosol_0)
   Genes: fig|267747.46.peg.1077 and fig|267747.46.peg.1079

152. 15-methyl-3-oxo-hexa-decanoyl-ACP:NADP+ oxidoreductase, EC 1.1.1.0
   15-methyl-3-oxo-hexa-decanoyl-ACP + NADPH + H+ => NADP + 15-methyl-3-hydroxy-hexa-decanoyl-ACP  (cytosol_0)
   Genes: unknown gene

153. 15-methyl-3-hydroxy-hexa-decanoyl-ACP hydro-lyase, EC 4.2.1.0
   15-methyl-3-hydroxy-hexa-decanoyl-ACP => 15-methyl-trans-hexa-dec-2-enoyl-ACP + H2O  (cytosol_0)
   Genes: unknown gene

154. 15-methyl-trans-hexa-dec-2-enoyl-ACP:NAD+ oxidoreductase (A-specific), EC 1.3.1.0
   NADH + H+ + 15-methyl-trans-hexa-dec-2-enoyl-ACP => NAD + 15-methyl-hexa-decanoyl-ACP  (cytosol_0)
   Genes: fig|267747.46.peg.1672

155. 6-methyl-octanoyl-ACP:malonyl-[acyl-carrier-protein] C-acyltransferase (decarboxylating), EC 2.3.1.0
   Malonyl-acyl-carrierprotein- + 6-methyl-octanoyl-ACP => CO2 + ACP + 8-methyl-3-oxo-decanoyl-ACP  (cytosol_0)
   Genes: fig|267747.46.peg.1079 and fig|267747.46.peg.1077

156. 8-methyl-3-oxo-decanoyl-ACP:NADP+ oxidoreductase, EC 1.1.1.0
   H+ + 8-methyl-3-oxo-decanoyl-ACP + NADPH => 8-methyl-3-hydroxy-decanoyl-ACP + NADP  (cytosol_0)
   Genes: unknown gene

157. 8-methyl-3-hydroxy-decanoyl-ACP hydro-lyase, EC 4.2.1.0
   8-methyl-3-hydroxy-decanoyl-ACP => H2O + 8-methyl-trans-dec-2-enoyl-ACP  (cytosol_0)
   Genes: unknown gene

158. 8-methyl-trans-dec-2-enoyl-ACP:NAD+ oxidoreductase (A-specific), EC 1.3.1.0
   NADH + H+ + 8-methyl-trans-dec-2-enoyl-ACP => NAD + 8-methyl-decanoyl-ACP  (cytosol_0)
   Genes: fig|267747.46.peg.1672

159. 8-methyl-decanoyl-ACP:malonyl-[acyl-carrier-protein] C-acyltransferase (decarboxylating), EC 2.3.1.0
   Malonyl-acyl-carrierprotein- + 8-methyl-decanoyl-ACP => CO2 + ACP + 10-methyl-3-oxo-dodecanoyl-ACP  (cytosol_0)
   Genes: fig|267747.46.peg.1077 and fig|267747.46.peg.1079

160. 10-methyl-3-oxo-dodecanoyl-ACP:NADP+ oxidoreductase, EC 1.1.1.0
   10-methyl-3-oxo-dodecanoyl-ACP + NADPH + H+ => 10-methyl-3-hydroxy-dodecanoyl-ACP + NADP  (cytosol_0)
   Genes: unknown gene

161. 10-methyl-3-hydroxy-dodecanoyl-ACP hydro-lyase, EC 4.2.1.0
   10-methyl-3-hydroxy-dodecanoyl-ACP => 10-methyl-trans-dodec-2-enoyl-ACP + H2O  (cytosol_0)
   Genes: unknown gene

162. 10-methyl-trans-dodec-2-enoyl-ACP:NAD+ oxidoreductase (A-specific), EC 1.3.1.0
   NADH + H+ + 10-methyl-trans-dodec-2-enoyl-ACP => NAD + 10-methyl-dodecanoyl-ACP  (cytosol_0)
   Genes: fig|267747.46.peg.1672

163. 10-methyl-dodecanoyl-ACP:malonyl-[acyl-carrier-protein] C-acyltransferase (decarboxylating), EC 2.3.1.0
   Malonyl-acyl-carrierprotein- + 10-methyl-dodecanoyl-ACP => CO2 + ACP + 12-methyl-3-oxo-tetra-decanoyl-ACP  (cytosol_0)
   Genes: fig|267747.46.peg.1079 and fig|267747.46.peg.1077

164. 12-methyl-3-oxo-tetra-decanoyl-ACP:NADP+ oxidoreductase, EC 1.1.1.0
   H+ + 12-methyl-3-oxo-tetra-decanoyl-ACP + NADPH => 12-methyl-3-hydroxy-tetra-decanoyl-ACP + NADP  (cytosol_0)
   Genes: unknown gene

165. 12-methyl-3-hydroxy-tetra-decanoyl-ACP hydro-lyase, EC 4.2.1.0
   12-methyl-3-hydroxy-tetra-decanoyl-ACP => H2O + 12-methyl-trans-tetra-dec-2-enoyl-ACP  (cytosol_0)
   Genes: unknown gene

166. 12-methyl-trans-tetra-dec-2-enoyl-ACP:NAD+ oxidoreductase (A-specific), EC 1.3.1.0
   NADH + H+ + 12-methyl-trans-tetra-dec-2-enoyl-ACP => NAD + 12-methyl-tetra-decanoyl-ACP  (cytosol_0)
   Genes: fig|267747.46.peg.1672

167. 12-methyl-tetra-decanoyl-ACP:malonyl-[acyl-carrier-protein] C-acyltransferase (decarboxylating), EC 2.3.1.0
   Malonyl-acyl-carrierprotein- + 12-methyl-tetra-decanoyl-ACP => CO2 + ACP + 14-methyl-3-oxo-hexa-decanoyl-ACP  (cytosol_0)
   Genes: fig|267747.46.peg.1077 and fig|267747.46.peg.1079

168. 14-methyl-3-oxo-hexa-decanoyl-ACP:NADP+ oxidoreductase, EC 1.1.1.0
   H+ + 14-methyl-3-oxo-hexa-decanoyl-ACP + NADPH => 14-methyl-3-hydroxy-hexa-decanoyl-ACP + NADP  (cytosol_0)
   Genes: unknown gene

169. 14-methyl-3-hydroxy-hexa-decanoyl-ACP hydro-lyase, EC 4.2.1.0
   14-methyl-3-hydroxy-hexa-decanoyl-ACP => H2O + 14-methyl-trans-hexa-dec-2-enoyl-ACP  (cytosol_0)
   Genes: unknown gene

170. 14-methyl-trans-hexa-dec-2-enoyl-ACP:NAD+ oxidoreductase (A-specific), EC 1.3.1.0
   NADH + H+ + 14-methyl-trans-hexa-dec-2-enoyl-ACP => NAD + 14-methyl-hexa-decanoyl-ACP  (cytosol_0)
   Genes: fig|267747.46.peg.1672

171. 4-methyl-pentanoyl-ACP:malonyl-[acyl-carrier-protein] C-acyltransferase (decarboxylating), EC 2.3.1.0
   Malonyl-acyl-carrierprotein- + 4-methyl-pentanoyl-ACP => CO2 + ACP + 6-methyl-3-oxo-heptanoyl-ACP  (cytosol_0)
   Genes: fig|267747.46.peg.1079 and fig|267747.46.peg.1077

172. 6-methyl-heptanoyl-ACP:malonyl-[acyl-carrier-protein] C-acyltransferase (decarboxylating), EC 2.3.1.0
   Malonyl-acyl-carrierprotein- + 6-methyl-heptanoyl-ACP => CO2 + ACP + 8-methyl-3-oxo-nonanoyl-ACP  (cytosol_0)
   Genes: fig|267747.46.peg.1077 and fig|267747.46.peg.1079

173. 12-methyl-tridecanoyl-ACP:malonyl-[acyl-carrier-protein] C-acyltransferase (decarboxylating), EC 2.3.1.0
   Malonyl-acyl-carrierprotein- + 12-methyl-tridecanoyl-ACP => CO2 + ACP + 14-methyl-3-oxo-pentadecanoyl-ACP  (cytosol_0)
   Genes: fig|267747.46.peg.1077 and fig|267747.46.peg.1079

174. 5-methyl-hexanoyl-ACP:malonyl-[acyl-carrier-protein] C-acyltransferase (decarboxylating), EC 2.3.1.0
   Malonyl-acyl-carrierprotein- + 5-methyl-hexanoyl-ACP => CO2 + ACP + 7-methyl-3-oxo-octanoyl-ACP  (cytosol_0)
   Genes: fig|267747.46.peg.1079 and fig|267747.46.peg.1077

175. 7-methyl-3-oxo-octanoyl-ACP:NADP+ oxidoreductase, EC 1.1.1.0
   NADPH + H+ + 7-methyl-3-oxo-octanoyl-ACP => NADP + 7-methyl-3-hydroxy-octanoyl-ACP  (cytosol_0)
   Genes: unknown gene

176. 7-methyl-3-hydroxy-octanoyl-ACP hydro-lyase, EC 4.2.1.0
   7-methyl-3-hydroxy-octanoyl-ACP => 7-methyl-trans-oct-2-enoyl-ACP + H2O  (cytosol_0)
   Genes: unknown gene

177. 7-methyl-trans-oct-2-enoyl-ACP:NAD+ oxidoreductase (A-specific), EC 1.3.1.0
   NADH + H+ + 7-methyl-trans-oct-2-enoyl-ACP => NAD + 7-methyl-octanoyl-ACP  (cytosol_0)
   Genes: fig|267747.46.peg.1672

178. 4-methyl-hexanoyl-ACP:malonyl-[acyl-carrier-protein] C-acyltransferase (decarboxylating), EC 2.3.1.0
   Malonyl-acyl-carrierprotein- + 4-methyl-hexanoyl-ACP => CO2 + ACP + 6-methyl-3-oxo-octanoyl-ACP  (cytosol_0)
   Genes: fig|267747.46.peg.1079 and fig|267747.46.peg.1077

179. 6-methyl-3-oxo-octanoyl-ACP:NADP+ oxidoreductase, EC 1.1.1.0
   H+ + 6-methyl-3-oxo-octanoyl-ACP + NADPH => 6-methyl-3-hydroxy-octanoyl-ACP + NADP  (cytosol_0)
   Genes: unknown gene

180. 6-methyl-3-hydroxy-octanoyl-ACP hydro-lyase, EC 4.2.1.0
   6-methyl-3-hydroxy-octanoyl-ACP => 6-methyl-trans-oct-2-enoyl-ACP + H2O  (cytosol_0)
   Genes: unknown gene

181. 6-methyl-trans-oct-2-enoyl-ACP:NAD+ oxidoreductase (A-specific), EC 1.3.1.0
   NADH + H+ + 6-methyl-trans-oct-2-enoyl-ACP => NAD + 6-methyl-octanoyl-ACP  (cytosol_0)
   Genes: fig|267747.46.peg.1672

182. 3-Oxooctodecanoyl-ACP:malonyl-[acyl-carrier-protein] C-acyltransferase (decarboxylating), EC 2.3.1.0
   hexadecanoyl-acp + Malonyl-acyl-carrierprotein- => CO2 + ACP + 3-Oxooctodecanoyl-ACP  (cytosol_0)
   Genes: fig|267747.46.peg.1079 and fig|267747.46.peg.1077

183. 8-methyl-nonanoyl-ACP:malonyl-[acyl-carrier-protein] C-acyltransferase (decarboxylating), EC 2.3.1.0
   Malonyl-acyl-carrierprotein- + 8-methyl-nonanoyl-ACP => CO2 + ACP + 10-methyl-3-oxo-undecanoyl-ACP  (cytosol_0)
   Genes: fig|267747.46.peg.1077 and fig|267747.46.peg.1079

184. 10-methyl-undecanoyl-ACP:malonyl-[acyl-carrier-protein] C-acyltransferase (decarboxylating), EC 2.3.1.0
   Malonyl-acyl-carrierprotein- + 10-methyl-undecanoyl-ACP => CO2 + ACP + 12-methyl-3-oxo-tridecanoyl-ACP  (cytosol_0)
   Genes: fig|267747.46.peg.1079 and fig|267747.46.peg.1077

185. 5-methyl-3-oxo-hexanoyl-ACP:NADP+ oxidoreductase, EC 1.1.1.0
   NADPH + H+ + 5-methyl-3-oxo-hexanoyl-ACP => NADP + 5-methyl-3-hydroxy-hexanoyl-ACP  (cytosol_0)
   Genes: unknown gene

186. 5-methyl-3-hydroxy-hexanoyl-ACP hydro-lyase, EC 4.2.1.0
   5-methyl-3-hydroxy-hexanoyl-ACP => 5-methyl-trans-hex-2-enoyl-ACP + H2O  (cytosol_0)
   Genes: unknown gene

187. 5-methyl-trans-hex-2-enoyl-ACP:NAD+ oxidoreductase (A-specific), EC 1.3.1.0
   NADH + H+ + 5-methyl-trans-hex-2-enoyl-ACP => NAD + 5-methyl-hexanoyl-ACP  (cytosol_0)
   Genes: fig|267747.46.peg.1672

188. 4-methyl-3-oxo-hexanoyl-ACP:NADP+ oxidoreductase, EC 1.1.1.0
   H+ + NADPH + 4-methyl-3-oxo-hexanoyl-ACP => 4-methyl-3-hydroxy-hexanoyl-ACP + NADP  (cytosol_0)
   Genes: unknown gene

189. 4-methyl-3-hydroxy-hexanoyl-ACP hydro-lyase, EC 4.2.1.0
   4-methyl-3-hydroxy-hexanoyl-ACP => 4-methyl-trans-hex-2-enoyl-ACP + H2O  (cytosol_0)
   Genes: unknown gene

190. 4-methyl-trans-hex-2-enoyl-ACP:NAD+ oxidoreductase (A-specific), EC 1.3.1.0
   NADH + H+ + 4-methyl-trans-hex-2-enoyl-ACP => NAD + 4-methyl-hexanoyl-ACP  (cytosol_0)
   Genes: fig|267747.46.peg.1672

191. citrate hydroxymutase, EC 4.2.1.3
   Citrate <=> Isocitrate  (cytosol_0)
   Genes: unknown genes and fig|267747.46.peg.1161 and unknown genes

192. DNA replication
   => DNA replication  (cytosol_0)
   Genes: fig|267747.46.peg.984 and unknown genes and fig|267747.46.peg.1255 and (fig|267747.46.peg.2402 or fig|267747.46.peg.1781) and unknown gene and fig|267747.46.peg.12 and unknown genes and fig|267747.46.peg.1 and unknown genes and (fig|267747.46.peg.1911 or fig|267747.46.peg.932) and fig|267747.46.peg.1300 and fig|267747.46.peg.229 and unknown gene and fig|267747.46.peg.272 and unknown gene and fig|267747.46.peg.2 and fig|267747.46.peg.269 and fig|267747.46.peg.11 and unknown gene

193. ATP:guanidinoethyyl-methyl-phosphate phosphotransferase, EC 2.7.3.7
   ATP + Guanidinoethyl methyl phosphate <=> ADP + H+ + N'-Phosphoguanidinoethyl methyl phosphate  (cytosol_0)
   Genes: fig|267747.46.peg.371

194. O-Succinylbenzoyl-CoA 1,4-dihydroxy-2-naphthoate-lyase, EC 4.1.3.36
   Succinylbenzoyl-CoA => CoA + 1-4-Dihydroxy-2-naphthoate  (cytosol_0)
   Genes: fig|267747.46.peg.996

195. Deoxylimonate A-ring-lactonohydrolase, EC 3.1.1.46
   H2O + Deoxylimonate <=> H+ + Deoxylimononic acid D-ring-lactone  (cytosol_0)
   Genes: fig|267747.46.peg.653 or fig|267747.46.peg.2123

196. succinate dehyrdogenase
   FADH2 + Ubiquinone-8 => FAD + H+ + Ubiquinol-8  (cytosol_0)
   Genes: (fig|267747.46.peg.1044 or fig|267747.46.peg.1568) and (fig|267747.46.peg.1569 or fig|267747.46.peg.1043 or fig|267747.46.peg.402 or fig|267747.46.peg.401)

197. isohexadecanoyl-phosphatidate cytidylyltransferase, EC 2.7.7.41
   CTP + 1,2-diisohexadecanoyl-sn-glycerol 3-phosphate <=> PPi + H+ + CDP-1,2-diisohexadecanoylglycerol  (cytosol_0)
   Genes: fig|267747.46.peg.1654

198. Lactose galactohydrolase, EC 3.2.1.108, 3.2.1.23
   H2O + LACT <=> D-Glucose + Galactose  (cytosol_0)
   Genes: (fig|267747.46.peg.1850 or fig|267747.46.peg.1977) or (fig|267747.46.peg.1977 or fig|267747.46.peg.1850)

199. D-Glucose-1-phosphate:D-glucose-1-phosphate 6-phosphotransferase, EC 2.7.1.41
   2 H+ + 2 Glucose-1-phosphate <=> D-Glucose + D-glucose-1,6-biphosphate  (cytosol_0)
   Genes: fig|267747.46.peg.397

200. D glucose aldose ketose isomerase, EC 5.3.1.5
   D-Glucose <=> D-Fructose  (cytosol_0)
   Genes: fig|267747.46.peg.2298

201. Cyanoglycoside glucohydrolase, EC 3.2.1.21
   H2O + Cyanoglycoside <=> D-Glucose + Cyanohydrin  (cytosol_0)
   Genes: fig|267747.46.peg.1130

202. Amylomaltase (maltohexaose), EC 2.4.1.25
   Maltose + Maltohexaose <=> D-Glucose + Maltoheptaose  (cytosol_0)
   Genes: fig|267747.46.peg.1831

203. Gal beta1 3GalNAc beta1 4Gal beta1 4Glc beta1 1Cer galactohydrolase, EC 3.2.1.23
   H2O + GA1 <=> Galactose + GA2  (cytosol_0)
   Genes: fig|267747.46.peg.1850 or fig|267747.46.peg.1977

204. ATP:nucleoside-phosphate phosphotransferase, EC 2.7.4.4
   ATP + Nucleoside phosphate <=> ADP + NDP  (cytosol_0)
   Genes: fig|267747.46.peg.1296

205. 2,6-dioxo-6-phenylhexanoate:NADP+ delta2-oxidoreductase, EC 1.3.1.40
   NADP + 2,6-Dioxo-6-phenylhexanoate <=> NADPH + H+ + 2,6-Dioxo-6-phenylhexa-3-enoate  (cytosol_0)
   Genes: fig|267747.46.peg.1314

206. CDP-diacylglycerol synthetase (n-C14:1), EC 2.7.7.41
   CTP + 1,2-ditetradec-7-enoyl-sn-glycerol 3-phosphate <=> PPi + H+ + CDP-1,2-ditetradec-7-enoylglycerol  (cytosol_0)
   Genes: fig|267747.46.peg.1654

207. O3 acetyl L serine thiosulfate 2 amino 2 carboxyethyltransferase reducing L cysteine forming, EC 2.5.1.47, 2.5.1.49
   H2S2O3 + O-Acetyl-L-serine + trdrd => Acetate + H+ + Sulfite + L-Cysteine + trdox  (cytosol_0)
   Genes: fig|267747.46.peg.1057

208. rxn02687, EC 1.1.1.379, 1.2.1.-
   NAD + (R)-Mandelate <=> NADH + H+ + Benzoylformate  (cytosol_0)
   Genes: fig|267747.46.peg.345

209. ATP sedoheptulose 1 phosphotransferase, EC 2.7.1.3
   ATP + Volemulose <=> ADP + Sedoheptulose 1-phosphate  (cytosol_0)
   Genes: fig|267747.46.peg.1956

210. reduced riboflavin NAD plus oxidoreductase, EC 1.5.1.30, 1.5.1.41
   NADH + 2 H+ + Riboflavin <=> NAD + Reduced riboflavin  (cytosol_0)
   Genes: fig|267747.46.peg.1898

211. NAD kinase (dTTP), EC 2.7.1.23
   NAD + TTP <=> NADP + H+ + dTDP  (cytosol_0)
   Genes: fig|267747.46.peg.1527

212. methionyl aminopeptidase
   H2O + gly-pro-L => Glycine + L-Proline  (cytosol_0)
   Genes: (fig|267747.46.peg.1991 or fig|267747.46.peg.729) or fig|267747.46.peg.766 or (fig|267747.46.peg.1770 or fig|267747.46.peg.2135) or fig|267747.46.peg.2276 or fig|267747.46.peg.2276

213. (S)-2-methylbutanoyl-CoA:oxygen 2,3-oxidoreductase, EC 1.3.99.2
   O2 + 2 2-Methylbutyryl-CoA => 2 H2O + 2 Tiglyl-CoA  (cytosol_0)
   Genes: fig|267747.46.peg.2387

214. FACOAL150(anteiso), EC 6.2.1.3
   ATP + CoA + fa4 => PPi + AMP + fa4coa  (cytosol_0)
   Genes: fig|267747.46.peg.2409 or fig|267747.46.peg.1878 or fig|267747.46.peg.1775

215. isotetradecanoyl-phosphatidate cytidylyltransferase, EC 2.7.7.41
   CTP + 1,2-diisotetradecanoyl-sn-glycerol 3-phosphate <=> PPi + H+ + CDP-1,2-diisotetradecanoylglycerol  (cytosol_0)
   Genes: fig|267747.46.peg.1654

216. lactate oxidation, EC 1.1.2.3
   L-Lactate + Ubiquinone-8 => Pyruvate + Ubiquinol-8  (cytosol_0)
   Genes: fig|267747.46.peg.14 or fig|267747.46.peg.975 or fig|267747.46.peg.2109

217. Biuret amidohydrolase, EC 3.5.1.84
   H2O + H+ + Biuret <=> CO2 + NH3 + Urea  (cytosol_0)
   Genes: fig|267747.46.peg.1664

218. 14-methyl-trans-pentadec-2-enoyl-ACP:NAD+ oxidoreductase (A-specific), EC 1.3.1.0
   NADH + H+ + 14-methyl-trans-pentadec-2-enoyl-ACP => NAD + 14-methyl-pentadecanoyl-ACP  (cytosol_0)
   Genes: fig|267747.46.peg.1672

219. N-Methyl-2-oxoglutaramate methylamidohydrolase, EC 3.5.1.36
   H2O + N-Methyl-2-oxoglutaramate <=> 2-Oxoglutarate + Methanamine  (cytosol_0)
   Genes: fig|267747.46.peg.1421

220. 2 oxoglutarate dihydrolipoyllysine residue succinyltransferase lipoyllysine 2 oxidoreductase decarboxylating acceptor succinylating, EC 1.2.4.2
   2-Oxoglutarate + H+ + Lipoamide <=> CO2 + S-Succinyldihydrolipoamide  (cytosol_0)
   Genes: fig|267747.46.peg.1604

221. N-Methylhexanamide amidohydrolase, EC 3.5.1.39
   H2O + N-Methylhexanamide <=> Methanamine + Hexanoate  (cytosol_0)
   Genes: fig|267747.46.peg.1104

222. Undecaprenyl-diphospho-N-acetylmuramoyl-(N-acetylglucosamine)-, EC 6.3.1.2
   ATP + NH3 + Undecaprenyl-diphospho-N-acetylmuramoyl-(N-acetylglucosamine)-L-alanyl-D-glutamyl-L-lysyl-D-alanyl-D-alanine => ADP + Phosphate + H+ + Undecaprenyl-diphospho-N-acetylmuramoyl-(N-acetylglucosamine)-L-alanyl-D-glutaminyl-L-lysyl-D-alanyl-D-alanine  (cytosol_0)
   Genes: fig|267747.46.peg.732 or fig|267747.46.peg.740

223. 10-methyl-trans-undec-2-enoyl-ACP:NAD+ oxidoreductase (A-specific), EC 1.3.1.0
   NADH + H+ + 10-methyl-trans-undec-2-enoyl-ACP => NAD + 10-methyl-undecanoyl-ACP  (cytosol_0)
   Genes: fig|267747.46.peg.1672

224. 6-methyl-trans-hept-2-enoyl-ACP:NAD+ oxidoreductase (A-specific), EC 1.3.1.0
   NADH + H+ + 6-methyl-trans-hept-2-enoyl-ACP => NAD + 6-methyl-heptanoyl-ACP  (cytosol_0)
   Genes: fig|267747.46.peg.1672

225. guanylate kinase (GMP:dATP)
   H+ + dATP + GMP <=> GDP + dADP  (cytosol_0)
   Genes: fig|267747.46.peg.1296

226. rxn03282, EC 1.1.1.1
   NAD + 5beta-Cholestane-3alpha,7alpha,26-triol <=> NADH + H+ + 3alpha,7alpha-Dihydroxy-5beta-cholestan-26-al  (cytosol_0)
   Genes: fig|267747.46.peg.27 or fig|267747.46.peg.2195 or fig|267747.46.peg.510 or fig|267747.46.peg.1174 or fig|267747.46.peg.591

227. acyl-CoA dehydrogenase (octanoyl-CoA)
   NADH + H+ + (2E)-Octenoyl-CoA => NAD + Octanoyl-CoA  (cytosol_0)
   Genes: fig|267747.46.peg.2387

228. RNA transcription
   => RNA transcription  (cytosol_0)
   Genes: fig|267747.46.peg.1631 and fig|267747.46.peg.2040 and unknown genes and (fig|267747.46.peg.1050 or fig|267747.46.peg.1129) and unknown gene and fig|267747.46.peg.1985 and fig|267747.46.peg.2041 and fig|267747.46.peg.1585 and unknown gene and fig|267747.46.peg.2539 and unknown genes

229. 3-Phospho-D-erythronate hydro-lyase, EC 4.2.1.11
   3-Phospho-D-erythronate <=> H2O + Phosphoenol-4-deoxy-3-tetrulosonate  (cytosol_0)
   Genes: fig|267747.46.peg.990

230. CDP-diacylglycerol synthetase (n-C18:0), EC 2.7.7.41
   CTP + 1,2-dioctadecanoyl-sn-glycerol 3-phosphate <=> PPi + H+ + CDP-1,2-dioctadecanoylglycerol  (cytosol_0)
   Genes: fig|267747.46.peg.1654

231. beta-D-mannoside mannohydrolase, EC 3.2.1.25
   H2O + beta-D-Mannoside <=> D-Mannose + ROH  (cytosol_0)
   Genes: fig|267747.46.peg.1130

232. Lysophospholipase L1 (2-acylglycerophosphotidate, n-C14:1) (periplasm), EC 3.1.1.5
   H2O + 1-tetradec-7-enoyl-sn-glycerol 3-phosphate => 2 H+ + Glycerol-3-phosphate + tetradecenoate  (cytosol_0)
   Genes: (fig|267747.46.peg.653 or fig|267747.46.peg.2123) or (fig|267747.46.peg.1557 or fig|267747.46.peg.2309)

233. Ferrocytochrome-c:oxygen oxidoreductase, EC 1.7.2.1, 1.9.3.1
   O2 + 4 H+ + 4 Cytochrome c2+ <=> 2 H2O + 4 Cytochrome c3+  (cytosol_0)
   Genes: fig|267747.46.peg.773 or fig|267747.46.peg.774 or fig|267747.46.peg.775 or fig|267747.46.peg.786

234. CDP-diacylglycerol synthetase (n-C12:0), EC 2.7.7.41
   CTP + 1,2-didodecanoyl-sn-glycerol 3-phosphate <=> PPi + H+ + CDP-1,2-didodecanoylglycerol  (cytosol_0)
   Genes: fig|267747.46.peg.1654

235. UDP glucose 1 2 diacyl 3 O alpha D glucopyranosyl sn glycerol 1 2 glucosyltransferase, EC 2.4.1.208
   UDP-glucose + 1,2-Diacyl-3-O-(alpha-D-glucopyranosyl)-sn-glycerol <=> UDP + Glcalpha1->2Glcalpha1->3acyl2Gro  (cytosol_0)
   Genes: fig|267747.46.peg.89

236. aminopeptidase, EC 3.4.13.18
   H2O + Ala-Leu => L-Alanine + L-Leucine  (cytosol_0)
   Genes: (fig|267747.46.peg.729 or fig|267747.46.peg.1991) or fig|267747.46.peg.766 or (fig|267747.46.peg.1770 or fig|267747.46.peg.2135) or fig|267747.46.peg.2276 or fig|267747.46.peg.2276

237. Styrene-oxide isomerase, EC 5.3.99.7
   Styrene oxide <=> alpha-Tolualdehyde  (cytosol_0)
   Genes: fig|267747.46.peg.463

238. Secondary_alcohol:NAD+ oxidoreductase, EC 1.1.1.1
   NAD + Secondary alcohol <=> NADH + H+ + Ketone  (cytosol_0)
   Genes: fig|267747.46.peg.591 or fig|267747.46.peg.1174 or fig|267747.46.peg.510 or fig|267747.46.peg.2195 or fig|267747.46.peg.27

239. acyl-CoA dehydrogenase (tetradecanoyl-CoA)
   NADH + H+ + (2E)-Tetradecenoyl-CoA => NAD + Myristoyl-CoA  (cytosol_0)
   Genes: fig|267747.46.peg.2387

240. FACOAL170(anteiso), EC 6.2.1.3
   ATP + CoA + fa12 => PPi + AMP + fa12coa  (cytosol_0)
   Genes: fig|267747.46.peg.2409 or fig|267747.46.peg.1775 or fig|267747.46.peg.1878

241. Protein biosynthesis
   => Protein biosynthesis  (cytosol_0)
   Genes: fig|267747.46.peg.2010 and fig|267747.46.peg.2400 and fig|267747.46.peg.244 and fig|267747.46.peg.1280 and fig|267747.46.peg.2019 and fig|267747.46.peg.2540 and fig|267747.46.peg.2294 and fig|267747.46.peg.1544 and fig|267747.46.peg.1960 and fig|267747.46.peg.414 and unknown gene and fig|267747.46.peg.2390 and fig|267747.46.peg.2015 and fig|267747.46.peg.2006 and fig|267747.46.peg.2020 and unknown gene and fig|267747.46.peg.2022 and unknown gene and fig|267747.46.peg.1226 and fig|267747.46.peg.2027 and fig|267747.46.peg.1274 and fig|267747.46.peg.1227 and (fig|267747.46.peg.2324 or fig|267747.46.peg.1357) and fig|267747.46.peg.1536 and (fig|267747.46.peg.2326 or fig|267747.46.peg.2052) and fig|267747.46.peg.2017 and fig|267747.46.peg.2007 and (fig|267747.46.peg.1601 or fig|267747.46.peg.2325) and fig|267747.46.peg.198 and fig|267747.46.peg.2002 and fig|267747.46.peg.1961 and fig|267747.46.peg.1445 and fig|267747.46.peg.1708 and fig|267747.46.peg.1988 and fig|267747.46.peg.2009 and fig|267747.46.peg.2004 and fig|267747.46.peg.1566 and unknown gene and fig|267747.46.peg.906 and fig|267747.46.peg.1283 and (fig|267747.46.peg.2327 or fig|267747.46.peg.2008) and fig|267747.46.peg.2044 and fig|267747.46.peg.2034 and fig|267747.46.peg.1228 and fig|267747.46.peg.2013 and fig|267747.46.peg.2011 and fig|267747.46.peg.905 and fig|267747.46.peg.1609 and fig|267747.46.peg.2014 and fig|267747.46.peg.2018 and fig|267747.46.peg.2012 and (fig|267747.46.peg.2328 or fig|267747.46.peg.1586) and fig|267747.46.peg.1540 and fig|267747.46.peg.2016 and fig|267747.46.peg.2401 and fig|267747.46.peg.1987 and fig|267747.46.peg.1882 and fig|267747.46.peg.1543 and fig|267747.46.peg.2035 and fig|267747.46.peg.1301 and fig|267747.46.peg.1986 and fig|267747.46.peg.2003 and fig|267747.46.peg.287 and (fig|267747.46.peg.1989 or fig|267747.46.peg.2289) and fig|267747.46.peg.985 and fig|267747.46.peg.1659 and fig|267747.46.peg.2403 and fig|267747.46.peg.2005 and fig|267747.46.peg.2021 and fig|267747.46.peg.1179 and fig|267747.46.peg.1541 and fig|267747.46.peg.2043 and fig|267747.46.peg.1574 and unknown genes and fig|267747.46.peg.980 and fig|267747.46.peg.1984

242. Peptidyl-tRNA:aminoacyl-tRNA N-peptidyltransferase, EC 2.3.2.12
   Peptidyl-tRNA + Aminoacyl-tRNA <=> tRNA + Peptidyl-aminoacyl-tRNA  (cytosol_0)
   Genes: fig|267747.46.peg.2534

243. CDP-diacylglycerol synthetase (n-C16:1), EC 2.7.7.41
   CTP + 1,2-dihexadec-9-enoyl-sn-glycerol 3-phosphate <=> PPi + H+ + CDP-1,2-dihexadec-9-enoylglycerol  (cytosol_0)
   Genes: fig|267747.46.peg.1654

244. anteisopentadecanoyl-phosphatidate cytidylyltransferase, EC 2.7.7.41
   CTP + 1,2-dianteisopentadecanoyl-sn-glycerol 3-phosphate <=> PPi + H+ + CDP-1,2-dianteisopentadecanoylglycerol  (cytosol_0)
   Genes: fig|267747.46.peg.1654

245. Lysophospholipase L2 (2-acylglycerophosphoglycerol, n-C14:1), EC 3.1.1.5
   H2O + 2-Acyl-sn-glycero-3-phosphoglycerol tetradec-7-enoyl => H+ + Glycerophosphoglycerol + tetradecenoate  (cytosol_0)
   Genes: (fig|267747.46.peg.2123 or fig|267747.46.peg.653) or (fig|267747.46.peg.2309 or fig|267747.46.peg.1557)

246. acyl-CoA dehydrogenase (hexadecanoyl-CoA)
   NADH + H+ + (2E)-Hexadecenoyl-CoA => NAD + Palmitoyl-CoA  (cytosol_0)
   Genes: fig|267747.46.peg.2387

247. acyl-CoA dehydrogenase (decanoyl-CoA)
   NADH + H+ + (2E)-Decenoyl-CoA => NAD + Decanoyl-CoA  (cytosol_0)
   Genes: fig|267747.46.peg.2387

248. UDPglucosamine 4-epimerase, EC 5.1.3.16
   UDP-glucosamine <=> UDP-galactosamine  (cytosol_0)
   Genes: fig|267747.46.peg.73

249. Arbutin 6-phosphate glucohydrolase, EC 3.2.1.86
   H2O + Arbutin-6P <=> D-glucose-6-phosphate + Quinol  (cytosol_0)
   Genes: fig|267747.46.peg.1250 or fig|267747.46.peg.65

250. GDPglucose:D-glucose-6-phosphate 1-alpha-D-glucosyltransferase, EC 2.4.1.36
   D-glucose-6-phosphate + GDP-glucose <=> GDP + Trehalose 6-phosphate  (cytosol_0)
   Genes: fig|267747.46.peg.986

251. D glucose 6 phosphate aldose ketose isomerase, EC 5.3.1.9
   D-glucose-6-phosphate <=> D-fructose-6-phosphate  (cytosol_0)
   Genes: fig|267747.46.peg.2298

252. ADP:D-fructose-6-phosphate 1-phosphotransferase, EC 2.7.1.146
   ADP + D-fructose-6-phosphate <=> AMP + 2 H+ + D-fructose-1,6-bisphosphate  (cytosol_0)
   Genes: fig|267747.46.peg.21 or fig|267747.46.peg.1317

253. D mannose 6 phosphate aldose ketose isomerase, EC 5.3.1.8
   D-mannose-6-phosphate <=> D-fructose-6-phosphate  (cytosol_0)
   Genes: fig|267747.46.peg.490 or fig|267747.46.peg.10

254. beta D fructose 2 6 bisphosphate 2 phosphohydrolase, EC 3.1.3.46
   H2O + D-Fructose 2,6-bisphosphate <=> Phosphate + 2 H+ + D-fructose-6-phosphate  (cytosol_0)
   Genes: fig|267747.46.peg.2259

255. Nitrous-oxide:(acceptor) oxidoreductase (NO-forming), EC 1.7.99.7
   Quinol + 2 NO <=> H2O + Chinone + Nitrous oxide  (cytosol_0)
   Genes: fig|267747.46.peg.2131

256. 6 phospho beta glucosidase
   H2O + Salicin-6P => D-glucose-6-phosphate + Saligenin  (cytosol_0)
   Genes: fig|267747.46.peg.65 or fig|267747.46.peg.1250

257. ATP:erythritol 4-phosphotransferase, EC 2.7.1.27
   ATP + Phycite <=> ADP + D-Erythritol 4-phosphate  (cytosol_0)
   Genes: fig|267747.46.peg.2482

258. rxn04132
   H2O + 5-Hydroxyisourate => CO2 + H+ + (R)-Allantoin  (cytosol_0)
   Genes: unknown gene

259. Lysophospholipase L2 (2-acylglycerophosphoethanolamine, n-C14:1), EC 3.1.1.5
   H2O + 2-Acyl-sn-glycero-3-phosphoethanolamine tetradec-7-enoyl => H+ + Glycerophosphoethanolamine + tetradecenoate  (cytosol_0)
   Genes: (fig|267747.46.peg.653 or fig|267747.46.peg.2123) or (fig|267747.46.peg.1557 or fig|267747.46.peg.2309)

260. ATP:5-dehydro-2-deoxy-D-gluconate 6-phosphotransferase
   ATP + DKH <=> ADP + H+ + DKHP  (cytosol_0)
   Genes: fig|267747.46.peg.498 and fig|267747.46.peg.496

261. FACOAL140(ISO), EC 6.2.1.3
   ATP + CoA + fa1 => PPi + AMP + fa1coa  (cytosol_0)
   Genes: fig|267747.46.peg.1878 or fig|267747.46.peg.1775 or fig|267747.46.peg.2409

262. CDP-diacylglycerol synthetase (n-C18:1), EC 2.7.7.41
   CTP + 1,2-dioctadec-11-enoyl-sn-glycerol 3-phosphate <=> PPi + H+ + CDP-1,2-dioctadec-11-enoylglycerol  (cytosol_0)
   Genes: fig|267747.46.peg.1654

263. CDP-diacylglycerol synthetase (n-C16:0), EC 2.7.7.41
   CTP + 1,2-dihexadecanoyl-sn-glycerol 3-phosphate <=> PPi + H+ + CDP-1,2-dihexadecanoylglycerol  (cytosol_0)
   Genes: fig|267747.46.peg.1654

264. PPTT, EC 2.5.1.-, 2.5.1.33
   Isopentenyldiphosphate + pendp => PPi + H+ + all-trans-Hexaprenyl diphosphate  (cytosol_0)
   Genes: fig|267747.46.peg.2078

265. trans-hexaprenyltranstransferase, EC 2.5.1.-, 2.5.1.30
   Isopentenyldiphosphate + all-trans-Hexaprenyl diphosphate => PPi + H+ + all-trans-Heptaprenyl diphosphate  (cytosol_0)
   Genes: fig|267747.46.peg.2078

266. 4-methyl-trans-pent-2-enoyl-ACP:NAD+ oxidoreductase (A-specific), EC 1.3.1.0
   NADH + H+ + 4-methyl-trans-pent-2-enoyl-ACP => NAD + 4-methyl-pentanoyl-ACP  (cytosol_0)
   Genes: fig|267747.46.peg.1672

267. 12-methyl-trans-tridec-2-enoyl-ACP:NAD+ oxidoreductase (A-specific), EC 1.3.1.0
   NADH + H+ + 12-methyl-trans-tridec-2-enoyl-ACP => NAD + 12-methyl-tridecanoyl-ACP  (cytosol_0)
   Genes: fig|267747.46.peg.1672

268. [Protein]-L-serine epimerase, EC 5.1.1.16
   Protein serine <=> [Protein]-D-serine  (cytosol_0)
   Genes: fig|267747.46.peg.1823

269. FACOAL170(ISO), EC 6.2.1.3
   ATP + CoA + fa11 => PPi + AMP + fa11coa  (cytosol_0)
   Genes: fig|267747.46.peg.1775 or fig|267747.46.peg.1878 or fig|267747.46.peg.2409

270. cyclic 2,3-diphosphoglycerate synthase, EC 4.6.1.-
   ATP + DPG <=> ADP + Phosphate + H+ + cDPG  (cytosol_0)
   Genes: fig|267747.46.peg.382

271. Lysophospholipase L1 (2-acylglycerophosphoethanolamine, n-C18:0) (periplasm), EC 3.1.1.5
   H2O + H+ + L-2-Lysophosphatidylethanolamine => Glycerophosphoethanolamine + ocdca  (cytosol_0)
   Genes: (fig|267747.46.peg.2123 or fig|267747.46.peg.653) or (fig|267747.46.peg.1557 or fig|267747.46.peg.2309)

272. Acetyl-CoA:chloramphenicol O3-acetyltransferase, EC 2.3.1.28
   Acetyl-CoA + Chloramphenicol <=> CoA + Chloramphenicol 3-acetate  (cytosol_0)
   Genes: fig|267747.46.peg.1324

273. S-Methyl-3-phospho-1-thio-D-glycerate phosphohydrolase, EC 3.1.3.14
   H2O + S-Methyl-3-phospho-1-thio-D-glycerate <=> Phosphate + H+ + S-Methyl-1-thio-D-glycerate  (cytosol_0)
   Genes: fig|267747.46.peg.2501

274. Lysolecithin 2,3-acylmutase, EC 5.4.1.1
   3-Lysolecithin <=> 2-Lysolecithin  (cytosol_0)
   Genes: fig|267747.46.peg.1958

275. FACOAL150(ISO), EC 6.2.1.3
   ATP + CoA + fa3 => PPi + AMP + fa3coa  (cytosol_0)
   Genes: fig|267747.46.peg.1775 or fig|267747.46.peg.1878 or fig|267747.46.peg.2409

276. isopentadecanoyl-phosphatidate cytidylyltransferase, EC 2.7.7.41
   CTP + 1,2-diisopentadecanoyl-sn-glycerol 3-phosphate <=> PPi + H+ + CDP-1,2-diisopentadecanoylglycerol  (cytosol_0)
   Genes: fig|267747.46.peg.1654

277. Dihydrolipoamide:NAD+ oxidoreductase, EC 1.8.1.4
   NAD + Dihydrolipoamide <=> NADH + H+ + Lipoamide  (cytosol_0)
   Genes: fig|267747.46.peg.1331 or fig|267747.46.peg.2139

278. Lysophospholipase L2 (2-acylglycerophosphotidate, n-C14:1), EC 3.1.1.5
   H2O + 2-tetradec-7-enoyl-sn-glycerol 3-phosphate => 2 H+ + Glycerol-3-phosphate + tetradecenoate  (cytosol_0)
   Genes: (fig|267747.46.peg.2123 or fig|267747.46.peg.653) or (fig|267747.46.peg.2309 or fig|267747.46.peg.1557)

279. 6 phospho beta D glucosyl 1 4 D glucose 6 phosphoglucohydrolase, EC 3.2.1.86
   H2O + cellobiose 6-phoshate => D-Glucose + D-glucose-6-phosphate  (cytosol_0)
   Genes: (fig|267747.46.peg.65 or fig|267747.46.peg.1250) or (fig|267747.46.peg.65 or fig|267747.46.peg.1250)

280. 8-methyl-trans-non-2-enoyl-ACP:NAD+ oxidoreductase (A-specific), EC 1.3.1.0
   NADH + H+ + 8-methyl-trans-non-2-enoyl-ACP => NAD + 8-methyl-nonanoyl-ACP  (cytosol_0)
   Genes: fig|267747.46.peg.1672

281. Undecaprenyl-diphospho-N-acetylmuramoyl-(N-acetylglucosamine)-, EC 6.3.1.2
   ATP + NH3 + Undecaprenyl-diphospho-N-acetylmuramoyl--N-acetylglucosamine-L-ala-D-glu-meso-2-6-diaminopimeloyl-D-ala-D-ala => ADP + Phosphate + H+ + Undecaprenyl-diphospho-N-acetylmuramoyl-(N-acetylglucosamine)-L-alanyl-D-glutaminyl-meso-2,6-diaminopimeloyl-D-alanyl-D-alanine  (cytosol_0)
   Genes: fig|267747.46.peg.740 or fig|267747.46.peg.732

282. 1 4 alpha glucan branching enzyme
   Phosphate + Glycogen <=> Glucose-1-phosphate + glycogen(n-1)  (cytosol_0)
   Genes: fig|267747.46.peg.86

283. acyl-CoA dehydrogenase (dodecanoyl-CoA)
   NADH + H+ + (2E)-Dodecenoyl-CoA => NAD + Lauroyl-CoA  (cytosol_0)
   Genes: fig|267747.46.peg.2387

284. adenylate kinase (Inorganic triphosphate)
   AMP + Triphosphate <=> ADP + PPi  (cytosol_0)
   Genes: fig|267747.46.peg.1992

285. rxn04133
   H2O + 5-Hydroxyisourate => CO2 + H+ + Allantoin  (cytosol_0)
   Genes: unknown gene

286. 11-Deoxycorticosterone ketol-isomerase, EC 5.3.1.21
   DOC <=> 20-Hydroxy-3-oxopregn-4-en-21-al  (cytosol_0)
   Genes: fig|267747.46.peg.671 or fig|267747.46.peg.670

287. hydrogen peroxide reductase (thioredoxin), EC 1.11.1.-
   H2O2 + trdrd => 2 H2O + trdox  (cytosol_0)
   Genes: fig|267747.46.peg.2493 or fig|267747.46.peg.532

288. trans-Octodec-2-enoyl-ACP:NAD+ oxidoreductase (A-specific), EC 1.3.1.0
   NADH + H+ + trans-Octodec-2-enoyl-ACP => NAD + Octodecanoyl-ACP  (cytosol_0)
   Genes: fig|267747.46.peg.1672

289. CDP-diacylglycerol synthetase (n-C14:0), EC 2.7.7.41
   CTP + 1,2-ditetradecanoyl-sn-glycerol 3-phosphate <=> PPi + H+ + CDP-1,2-ditetradecanoylglycerol  (cytosol_0)
   Genes: fig|267747.46.peg.1654

290. 2 dehydropantoate formaldehyde lyase 3 methyl 2 oxobutanoate forming, EC 2.1.2.11, 4.1.2.12
   2-Dehydropantoate <=> Formaldehyde + 3-Methyl-2-oxobutanoate  (cytosol_0)
   Genes: fig|267747.46.peg.1902

291. formaldehyde:NAD+ oxidoreductase (mycothiol-formylating), EC 1.2.1.-, 1.2.1.66
   NAD + Formaldehyde + Mycothiol <=> NADH + H+ + S-Formylmycothiol  (cytosol_0)
   Genes: fig|267747.46.peg.345

292. 4-(phosphonooxy)threonine:NAD oxidoreductase, EC 1.1.1.262
   NAD + 4-(Phosphonooxy)-threonine <=> NADH + CO2 + 3-Amino-2-oxopropyl phosphate  (cytosol_0)
   Genes: fig|267747.46.peg.325

293. Adenosine 3 5 bisphosphate 3 phosphohydrolase, EC 3.1.3.7
   H2O + Adenosine 3-5-bisphosphate => AMP + Phosphate  (cytosol_0)
   Genes: unknown gene

294. TMDSf, EC 2.1.1.45
   dUMP + FMNH2 + 5-10-Methylenetetrahydrofolate => Tetrahydrofolate + H+ + dTMP + FMN  (cytosol_0)
   Genes: unknown gene

295. 2C methyl D erythritol 2 4 cyclodiphosphate dehydratase
   2-C-methyl-D-erythritol2-4-cyclodiphosphate + NADH + H+ => H2O + 1-Hydroxy-2-methyl-2-butenyl 4-diphosphate + NAD  (cytosol_0)
   Genes: unknown gene

296. 2-octaprenyl-6-methoxyphenol hydroxylase
   O2 + 2-Octaprenyl-6-methoxyphenol => 2-Octaprenyl-6-methoxy-1,4-benzoquinone + H2O  (cytosol_0)
   Genes: unknown gene

297. LPS heptose kinase I (LPS core synthesis)
   ATP + heptosyl-heptosyl-kdo2-lipidA => phospho-heptosyl-heptosyl-kdo2-lipidA + 4 H+ + ADP  (cytosol_0)
   Genes: unknown gene

298. heptosyltransferase III (LPS core synthesis)
   ADP-L-glycero-D-manno-heptose + phospho-heptosyl-heptosyl-kdo2-lipidA => ADP + heptosyl-phospho-heptosyl-heptosyl-kdo2-lipidA  (cytosol_0)
   Genes: unknown gene

299. LPS heptose kinase II (LPS core synthesis)
   heptosyl-phospho-heptosyl-heptosyl-kdo2-lipidA + ATP => H+ + phospho-heptosyl-phospho-heptosyl-heptosyl-kdo2-lipidA + ADP  (cytosol_0)
   Genes: unknown gene

300. 3-deoxy-D-manno-octulosonic acid transferase III (LPS core biosynthesis)
   phospho-heptosyl-phospho-heptosyl-heptosyl-kdo2-lipidA + CMP-KDO => H+ + CMP + kdo-phospho-heptosyl-phospho-heptosyl-heptosyl-kdo2-lipidA  (cytosol_0)
   Genes: unknown gene

301. rhamnosyltransferase I (LPS core biosynthesis)
   kdo-phospho-heptosyl-phospho-heptosyl-heptosyl-kdo2-lipidA + dTDP-rhamnose + 4 H+ => dTDP + inner core oligosaccharide lipid A  (cytosol_0)
   Genes: unknown gene

302. glucosyltransferase I (LPS core synthesis)
   inner core oligosaccharide lipid A + UDP-glucose => glucosyl-inner core oligosaccharide lipid A + 4 H+ + UDP  (cytosol_0)
   Genes: unknown gene

303. galactosyltransferase I (LPS core synthesis)
   UDP-glucose + glucosyl-inner core oligosaccharide lipid A => galactosyl-glucosyl-inner core oligosaccharide lipid A + UDP  (cytosol_0)
   Genes: unknown gene

304. glucosyltransferase II (LPS core synthesis)
   UDP-glucose + galactosyl-glucosyl-inner core oligosaccharide lipid A => glucosyl-galactosyl-glucosyl-inner core oligosaccharide lipid A + UDP  (cytosol_0)
   Genes: unknown gene

305. glucosyltransferase III (LPS core synthesis)
   UDP-glucose + glucosyl-galactosyl-glucosyl-inner core oligosaccharide lipid A => UDP + glucosyl-glucosyl-galactosyl-glucosyl-inner core oligosaccharide lipid A  (cytosol_0)
   Genes: unknown gene

306. heptosyltransferase IV (LPS core synthesis)
   ADP-L-glycero-D-manno-heptose + glucosyl-glucosyl-galactosyl-glucosyl-inner core oligosaccharide lipid A => core oligosaccharide lipid A + ADP  (cytosol_0)
   Genes: unknown gene

307. 2-octaprenylphenol hydroxylase
   O2 + 2 2-Octaprenylphenol => 2 2-Octaprenyl-6-hydroxyphenol  (cytosol_0)
   Genes: unknown gene

308. Malonyl-CoA:anthranilate N-malonyltransferase, EC 2.3.1.113
   Malonyl-CoA + Anthranilate <=> CoA + N-Malonylanthranilate  (cytosol_0)
   Genes: fig|267747.46.peg.692

309. biotin-carboxyl-carrier-protein:carbon-dioxide ligase (ADP-forming), EC 6.3.4.14
   ATP + H2CO3 + Holo-[carboxylase] <=> ADP + Phosphate + H+ + Carboxybiotin-carboxyl-carrier protein  (cytosol_0)
   Genes: fig|267747.46.peg.1873 and unknown genes and fig|267747.46.peg.1873

310. Acetyl-CoA:carbon-dioxide ligase (ADP-forming), EC 6.4.1.2
   Acetyl-CoA + Carboxybiotin-carboxyl-carrier protein => Malonyl-CoA + Holo-[carboxylase]  (cytosol_0)
   Genes: fig|267747.46.peg.1857 and fig|267747.46.peg.1857

311. b-ketoacyl synthetase (n-C18:1)
   Acetyl-CoA + 15 NADPH + 22 H+ + 8 Malonyl-CoA => 15 NADP + octadecenoate + 8 CO2 + 7 H2O + 9 CoA  (cytosol_0)
   Genes: unknown gene

312. b-ketoacyl synthetase (n-C14:0)
   6 Malonyl-CoA + 17 H+ + Acetyl-CoA + 12 NADPH => 7 CoA + Myristic acid + 6 CO2 + 5 H2O + 12 NADP  (cytosol_0)
   Genes: unknown gene